One subsystem of Lactobacillus crispatus strain C25 (Tjmoutinho/Lactobacillus), a genome-scale metabolic model of Lactobacillus crispatus: 6 reactions and 6 genes.
The model file names no subsystems; reactions are grouped by the subsystem or pathway that their identifiers have in BiGG, VMH, KEGG or MetaCyc, so a group may be only a fragment of its pathway.

reaction | equation | compartment | EC | gene rule | PMID
ATP:6-deoxy-L-galactose 1-phosphotransferase | ATP + L-Fucose <=> ADP + H+ + L-Fucose 1-phosphate | cytosol | 2.7.1.52 | 47770__SBML_DOT,SBML_DOT__peg_._1830 | -
ATP:D-fructose 1-phosphotransferase | ATP + D-Fructose <=> ADP + H+ + D-fructose-1-phosphate | cytosol | 2.7.1.3 | 47770__SBML_DOT,SBML_DOT__peg_._847 | -
ATP:D-fructose-1-phosphate 6-phosphotransferase | ATP + D-fructose-1-phosphate <=> ADP + H+ + D-fructose-1,6-bisphosphate | cytosol | 2.7.1.56 | 47770__SBML_DOT,SBML_DOT__peg_._1830 or 47770__SBML_DOT,SBML_DOT__peg_._438 | -
D-Fructose 1-phosphate D-glyceraldehyde-3-phosphate-lyase | D-fructose-1-phosphate <=> Glycerone-phosphate + D-Glyceraldehyde | cytosol | 4.1.2.13 | 47770__SBML_DOT,SBML_DOT__peg_._636 | -
L-Rhamnulose-1-phosphate lactaldehyde-lyase | L-Rhamnulose 1-phosphate <=> Glycerone-phosphate + L-Lactaldehyde | cytosol | 4.1.2.19 | 47770__SBML_DOT,SBML_DOT__peg_._24 | -
ATP:D-glyceraldehyde 3-phosphotransferase | ATP + D-Glyceraldehyde <=> ADP + H+ + Glyceraldehyde3-phosphate | cytosol | 2.7.1.28 | 47770__SBML_DOT,SBML_DOT__peg_._1263 | -

Subsystem: Fructose and mannose metabolism